Lactobacillus plantarum DOMLa (Tjmoutinho/Lactobacillus): Cysteine and methionine metabolism
Organism: Lactiplantibacillus plantarum DOMLa
18 reactions and 18 genes.
The model file names no subsystems; reactions are grouped by the subsystem or pathway that their identifiers have in BiGG, VMH, KEGG or MetaCyc, so a group may be only a fragment of its pathway.

1. acetyl-CoA:L-serine O-acetyltransferase (rxn00423_c), EC 2.3.1.30
   Acetyl-CoA + L-Serine -> CoA + O-Acetyl-L-serine  (cytosol)
   Genes: 1300221_._4_._peg_._233

2. Methylthioadenosine methylthioribohydrolase (rxn01021_c), EC 3.2.2.16, 3.2.2.9
   H2O + 5-Methylthioadenosine <-> Adenine + 5-Methylthio-D-ribose  (cytosol)
   Genes: 1300221_._4_._peg_._1896 and 1300221_._4_._peg_._1896

3. S-Adenosyl-L-homocysteine homocysteinylribohydrolase (rxn00143_c), EC 3.2.2.9
   H2O + S-Adenosyl-homocysteine <-> Adenine + S-Ribosylhomocysteine  (cytosol)
   Genes: 1300221_._4_._peg_._1896 and 1300221_._4_._peg_._1896

4. L-Cysteine hydrogen-sulfide-lyase (deaminating; pyruvate-forming) (rxn00566_c), EC 4.1.99.1, 4.4.1.1, 4.4.1.28
   H2O + L-Cysteine -> NH3 + Pyruvate + H+ + H2S  (cytosol)
   Genes: 1300221_._4_._peg_._234

5. O4-succinyl-L-homoserine:hydrogen sulfide S-(3-amino-3-carboxypropyl)transferase (rxn05957_c), EC 2.5.1.-, 2.5.1.48
   H2S + O-Succinyl-L-homoserine -> Succinate + Homocysteine  (cytosol)
   Genes: 1300221_._4_._peg_._2127

6. S-Adenosyl-L-methionine:L-homocysteine S-methyltransferase (rxn00452_c), EC 2.1.1.10
   S-Adenosyl-L-methionine + Homocysteine -> S-Adenosyl-homocysteine + L-Methionine + H+  (cytosol)
   Genes: 1300221_._4_._peg_._1141

7. S-Adenosyl-L-homocysteine hydrolase (rxn00141_c), EC 3.3.1.1
   H2O + S-Adenosyl-homocysteine <-> Homocysteine + Adenosine  (cytosol)
   Genes: 1300221_._4_._peg_._1444

8. 5-Methyltetrahydropteroyltri-L-glutamate:L-homocysteine S-methyltransferase (rxn03052_c), EC 2.1.1.14
   Homocysteine + 5-Methyltetrahydropteroyltri-L-glutamate <-> L-Methionine + Tetrahydropteroyltri-L-glutamate  (cytosol)
   Genes: 1300221_._4_._peg_._1198 or 1300221_._4_._peg_._1623

9. ATP:L-methionine S-adenosyltransferase (rxn00126_c), EC 2.5.1.6
   H2O + ATP + L-Methionine -> Phosphate + PPi + S-Adenosyl-L-methionine + H+  (cytosol)
   Genes: 1300221_._4_._peg_._1144

10. 2-keto-4-methylthiobutyrate transamination (rxn05108_c), EC 2.6.1.5, 2.6.1.57
   L-Glutamate + 4-methylthio 2-oxobutyrate <-> 2-Oxoglutarate + L-Methionine  (cytosol)
   Genes: 1300221_._4_._peg_._313

11. 5-Methyltetrahydrofolate:L-homocysteine S-methyltransferase (rxn00693_c), EC 2.1.1.13
   Homocysteine + 5-Methyltetrahydrofolate -> L-Methionine + Tetrahydrofolate  (cytosol)

12. O-acetyl-L-homoserine:hydrogen sulfide S-(3-amino-3-carboxypropyl)transferase (rxn00952_c), EC 2.5.1.49, 4.2.99.10
   H2S + O-Acetyl-L-homoserine -> Acetate + Homocysteine  (cytosol)
   Genes: 1300221_._4_._peg_._2127

13. O-Acetyl-L-homoserine succinate-lyase (adding cysteine) (rxn02302_c), EC 2.5.1.48
   L-Cysteine + O-Acetyl-L-homoserine <-> Acetate + H+ + Cystathionine  (cytosol)
   Genes: 1300221_._4_._peg_._2204

14. Acetyl-CoA:L-homoserine O-acetyltransferase (rxn01303_c), EC 2.3.1.31
   Acetyl-CoA + L-Homoserine -> CoA + O-Acetyl-L-homoserine  (cytosol)
   Genes: 1300221_._4_._peg_._443

15. O-acetyl-L-homoserine acetate-lyase (L-homocysteine forming) (rxn06078_c)
   H2S2O3 + O-Acetyl-L-homoserine + trdrd -> Acetate + H+ + Sulfite + Homocysteine + trdox  (cytosol)
   Genes: 1300221_._4_._peg_._2127

16. 3-Mercaptolactate:NAD+ oxidoreductase (rxn02228_c), EC 1.1.1.27
   NAD + 3-Mercaptolactate <-> NADH + H+ + Mercaptopyruvate  (cytosol)
   Genes: 1300221_._4_._peg_._1097 or 1300221_._4_._peg_._2038 or 1300221_._4_._peg_._322 or 1300221_._4_._peg_._451 or 1300221_._4_._peg_._942

17. Succinyl-CoA:L-homoserine O-succinyltransferase (rxn01304_c), EC 2.3.1.46
   Succinyl-CoA + L-Homoserine -> CoA + O-Succinyl-L-homoserine  (cytosol)
   Genes: 1300221_._4_._peg_._2128

18. O-Succinyl-L-homoserine succinate-lyase (deaminating; 2-oxobutanoate-forming) (rxn00740_c), EC 2.5.1.48, 4.3.1.-
   H2O + O-Succinyl-L-homoserine -> NH3 + Succinate + H+ + 2-Oxobutyrate  (cytosol)
   Genes: 1300221_._4_._peg_._2204